Naphthalene degradation - Tolypothrix sp. PCC 7601
KEGG pathway toi00626
Organism: Tolypothrix sp. PCC 7601 (Prokaryotes > Bacteria > Cyanobacteriota > Tolypothrix)
The steps and any description are KEGG's general ones. This genome's genes are matched to them by orthology.
Only part of this genome's gene assignments is listed here.
Class: Metabolism > Xenobiotics biodegradation and metabolism

[Reactions]
* 1-Hydroxymethylnaphthalene => 1-Naphthaldehyde. 1-Hydroxymethylnaphthalene + NAD+ <=> 1-Naphthaldehyde + NADH + H+ (R06917, EC 1.1.1.1). Catalysed by S-(hydroxymethyl)glutathione dehydrogenase / alcohol dehydrogenase: HG267_19430; alcohol dehydrogenase, propanol-preferring: HG267_35155.
* (2-Naphthyl)methanol => 2-Naphthaldehyde. (2-Naphthyl)methanol + NAD+ <=> 2-Naphthaldehyde + NADH + H+ (R06927, EC 1.1.1.1). Catalysed by S-(hydroxymethyl)glutathione dehydrogenase / alcohol dehydrogenase: HG267_19430; alcohol dehydrogenase, propanol-preferring: HG267_35155.
